Pathway: Biosynthesis of secondary metabolites - Halomicrobium sp. LC1Hm (part 1 of 2)
KEGG pathway hall01110
Organism: Halomicrobium sp. LC1Hm (Prokaryotes > Archaea > Methanobacteriota > Halomicrobium)
Genes are placed on KEGG's reference pathway by orthology. The organism may not use every step.
Class: Pathway map

Valine/isoleucine biosynthesis, pyruvate => valine / 2-oxobutanoate => isoleucine (module M00019, complete in this genome)
Step 1: Pyruvate <=> (S)-2-Acetolactate. (S)-2-Acetolactate + CO2 <=> 2 Pyruvate (R00226, EC 2.2.1.6). Catalysed by acetolactate synthase I/II/III large subunit: ilvB (LC1Hm_2000), ilvB2 (LC1Hm_2855); acetolactate synthase I/III small subunit: ilvH (LC1Hm_2001).
Step 2: (S)-2-Acetolactate <=> 3-Hydroxy-3-methyl-2-oxobutanoic acid (R05071, EC 1.1.1.86). Catalysed by ketol-acid reductoisomerase: ilvC (LC1Hm_2002).
Step 3: 3-Hydroxy-3-methyl-2-oxobutanoic acid <=> (R)-2,3-Dihydroxy-3-methylbutanoate. (R)-2,3-Dihydroxy-3-methylbutanoate + NADP+ <=> 3-Hydroxy-3-methyl-2-oxobutanoic acid + NADPH + H+ (R04440, EC 1.1.1.86). Catalysed by ketol-acid reductoisomerase: ilvC.
Alternative to steps 2-3: (S)-2-Acetolactate => (R)-2,3-Dihydroxy-3-methylbutanoate. (R)-2,3-Dihydroxy-3-methylbutanoate + NADP+ <=> (S)-2-Acetolactate + NADPH + H+ (R04439, EC 1.1.1.86). Catalysed by ketol-acid reductoisomerase: ilvC.
Step 4: (R)-2,3-Dihydroxy-3-methylbutanoate <=> 3-Methyl-2-oxobutanoic acid. (R)-2,3-Dihydroxy-3-methylbutanoate <=> 3-Methyl-2-oxobutanoic acid + H2O (R04441, EC 4.2.1.9). Catalysed by dihydroxy-acid dehydratase: ilvD (LC1Hm_0568).
Step 5: 3-Methyl-2-oxobutanoic acid <=> L-Valine. L-Valine + 2-Oxoglutarate <=> 3-Methyl-2-oxobutanoic acid + L-Glutamate (R01214, EC 2.6.1.42). Catalysed by branched-chain amino acid aminotransferase: ilvE (LC1Hm_0130), ilvE2 (LC1Hm_2279).
Step 6: New starting compound: 2-Oxobutanoate <=> (S)-2-Aceto-2-hydroxybutanoate. Pyruvate + 2-Oxobutanoate <=> (S)-2-Aceto-2-hydroxybutanoate + CO2 (R08648, EC 2.2.1.6). Catalysed by acetolactate synthase I/II/III large subunit: ilvB, ilvB2; acetolactate synthase I/III small subunit: ilvH.
Step 7: (S)-2-Aceto-2-hydroxybutanoate <=> (R)-3-Hydroxy-3-methyl-2-oxopentanoate (R05069, EC 1.1.1.86). Catalysed by ketol-acid reductoisomerase: ilvC.
Step 8: (R)-3-Hydroxy-3-methyl-2-oxopentanoate <=> (R)-2,3-Dihydroxy-3-methylpentanoate. (R)-2,3-Dihydroxy-3-methylpentanoate + NADP+ <=> (R)-3-Hydroxy-3-methyl-2-oxopentanoate + NADPH + H+ (R05068, EC 1.1.1.86). Catalysed by ketol-acid reductoisomerase: ilvC.
Step 9: (R)-2,3-Dihydroxy-3-methylpentanoate <=> (S)-3-Methyl-2-oxopentanoic acid. (R)-2,3-Dihydroxy-3-methylpentanoate <=> (S)-3-Methyl-2-oxopentanoic acid + H2O (R05070, EC 4.2.1.9). Catalysed by dihydroxy-acid dehydratase: ilvD.
Step 10: (S)-3-Methyl-2-oxopentanoic acid <=> L-Isoleucine. L-Isoleucine + 2-Oxoglutarate <=> (S)-3-Methyl-2-oxopentanoic acid + L-Glutamate (R02199, EC 2.6.1.42). Catalysed by branched-chain amino acid aminotransferase: ilvE, ilvE2.

Histidine biosynthesis, PRPP => histidine (module M00026, complete in this genome)
Step 1: 5-Phospho-alpha-D-ribose 1-diphosphate <=> 1-(5-Phospho-D-ribosyl)-ATP. 1-(5-Phospho-D-ribosyl)-ATP + Diphosphate <=> ATP + 5-Phospho-alpha-D-ribose 1-diphosphate (R01071, EC 2.4.2.17). Catalysed by ATP phosphoribosyltransferase: hisG (LC1Hm_3265).
Step 2: 1-(5-Phospho-D-ribosyl)-ATP <=> Phosphoribosyl-AMP. 1-(5-Phospho-D-ribosyl)-ATP + H2O <=> Phosphoribosyl-AMP + Diphosphate (R04035, EC 3.6.1.31). Catalysed by phosphoribosyl-ATP pyrophosphohydrolase: hisI2 (LC1Hm_3030).
Step 3: Phosphoribosyl-AMP <=> 5-(5-Phospho-D-ribosylaminoformimino)-1-(5-phosphoribosyl)-imidazole-4-carboxamide. Phosphoribosyl-AMP + H2O <=> 5-(5-Phospho-D-ribosylaminoformimino)-1-(5-phosphoribosyl)-imidazole-4-carboxamide (R04037, EC 3.5.4.19). Catalysed by phosphoribosyl-AMP cyclohydrolase: hisI (LC1Hm_0290).
Step 4: 5-(5-Phospho-D-ribosylaminoformimino)-1-(5-phosphoribosyl)-imidazole-4-carboxamide <=> N-(5'-Phospho-D-1'-ribulosylformimino)-5-amino-1-(5''-phospho-D-ribosyl)-4-imidazolecarboxamide (R04640, EC 5.3.1.16). Catalysed by phosphoribosylformimino-5-aminoimidazole carboxamide ribotide isomerase: hisA (LC1Hm_0295).
Step 5: N-(5'-Phospho-D-1'-ribulosylformimino)-5-amino-1-(5''-phospho-D-ribosyl)-4-imidazolecarboxamide <=> D-erythro-1-(Imidazol-4-yl)glycerol 3-phosphate. N-(5'-Phospho-D-1'-ribulosylformimino)-5-amino-1-(5''-phospho-D-ribosyl)-4-imidazolecarboxamide + L-Glutamine <=> D-erythro-1-(Imidazol-4-yl)glycerol 3-phosphate + 1-(5'-Phosphoribosyl)-5-amino-4-imidazolecarboxamide + L-Glutamate (R04558, EC 4.3.2.10). Catalysed by imidazole glycerol-phosphate synthase subunit HisF: hisF (LC1Hm_1288); imidazole glycerol-phosphate synthase subunit HisH: hisH (LC1Hm_3230).
Step 6: D-erythro-1-(Imidazol-4-yl)glycerol 3-phosphate <=> 3-(Imidazol-4-yl)-2-oxopropyl phosphate. D-erythro-1-(Imidazol-4-yl)glycerol 3-phosphate <=> 3-(Imidazol-4-yl)-2-oxopropyl phosphate + H2O (R03457, EC 4.2.1.19). Catalysed by imidazoleglycerol-phosphate dehydratase: hisB (LC1Hm_0058).
Step 7: 3-(Imidazol-4-yl)-2-oxopropyl phosphate <=> L-Histidinol phosphate. L-Histidinol phosphate + 2-Oxoglutarate <=> 3-(Imidazol-4-yl)-2-oxopropyl phosphate + L-Glutamate (R03243, EC 2.6.1.9). Catalysed by histidinol-phosphate aminotransferase: hisC (LC1Hm_1735).
Step 8: L-Histidinol phosphate <=> L-Histidinol. L-Histidinol phosphate + H2O <=> L-Histidinol + Orthophosphate (R03013, EC 3.1.3.15). Catalysed by histidinol-phosphatase (PHP family): LC1Hm_0999.
Step 9: L-Histidinol <=> L-Histidinal. L-Histidinol + NAD+ <=> L-Histidinal + NADH + H+ (R03012, EC 1.1.1.23). Catalysed by histidinol dehydrogenase: hisD (LC1Hm_1895).
Step 10: L-Histidinal <=> L-Histidine. L-Histidinal + H2O + NAD+ <=> L-Histidine + NADH + H+ (R01163, EC 1.1.1.23). Catalysed by histidinol dehydrogenase: hisD.

C5 isoprenoid biosynthesis, mevalonate pathway, archaea (module M00849, complete in this genome)
Step 1: Acetyl-CoA <=> Acetoacetyl-CoA. 2 Acetyl-CoA <=> CoA + Acetoacetyl-CoA (R00238, EC 2.3.1.16, 2.3.1.9). Catalysed by acetyl-CoA C-acetyltransferase: atoB (LC1Hm_1534), atoB2 (LC1Hm_2155); acetyl-CoA acyltransferase: fadA (LC1Hm_3248).
Step 2: Acetoacetyl-CoA + Acetyl-CoA <=> (S)-3-Hydroxy-3-methylglutaryl-CoA. (S)-3-Hydroxy-3-methylglutaryl-CoA + CoA <=> Acetyl-CoA + H2O + Acetoacetyl-CoA (R01978, EC 2.3.3.10). Catalysed by hydroxymethylglutaryl-CoA synthase: pksG (LC1Hm_0995).
Step 3: (S)-3-Hydroxy-3-methylglutaryl-CoA <=> (R)-Mevalonate. (R)-Mevalonate + CoA + 2 NADP+ <=> (S)-3-Hydroxy-3-methylglutaryl-CoA + 2 NADPH + 2 H+ (R02082, EC 1.1.1.34). Catalysed by hydroxymethylglutaryl-CoA reductase (NADPH): hmg1 (LC1Hm_0815).
Step 4: (R)-Mevalonate <=> (R)-5-Phosphomevalonate. ATP + (R)-Mevalonate <=> ADP + (R)-5-Phosphomevalonate (R02245, EC 2.7.1.36). Catalysed by mevalonate kinase: mvk (LC1Hm_1948).
Step 5: (R)-5-Phosphomevalonate <=> trans-Anhydromevalonate 5-phosphate. Reaction R12894. No gene is listed for this step.
Step 6: trans-Anhydromevalonate 5-phosphate <=> Isopentenyl phosphate. Reaction R12895. No gene is listed for this step.
Alternative to steps 5-6: (R)-5-Phosphomevalonate <=> Isopentenyl phosphate. (R)-5-Phosphomevalonate + ATP <=> Isopentenyl phosphate + ADP + Orthophosphate + CO2 (R10561, EC 4.1.1.99). Catalysed by phosphomevalonate decarboxylase: dmd (LC1Hm_1696).
Step 7: From the product of step 3: (R)-Mevalonate <=> (R)-Mevalonate 3-phosphate. Reaction R10779. No gene is listed for this step.
Step 8: (R)-Mevalonate 3-phosphate <=> (R)-Mevalonate 3,5-bisphosphate. Reaction R10780. No gene is listed for this step.
Step 9: (R)-Mevalonate 3,5-bisphosphate <=> Isopentenyl phosphate. Reaction R10781. No gene is listed for this step.
Step 10: Isopentenyl phosphate <=> Isopentenyl diphosphate. ATP + Isopentenyl phosphate <=> ADP + Isopentenyl diphosphate (R10093, EC 2.7.4.26). Catalysed by isopentenyl phosphate kinase: ipk (LC1Hm_1949).
Step 11: Isopentenyl diphosphate <=> Dimethylallyl diphosphate (R01123, EC 5.3.3.2). Catalysed by isopentenyl-diphosphate Delta-isomerase: idi (LC1Hm_0758).

Tryptophan biosynthesis, chorismate => tryptophan (module M00023, complete in this genome)
Step 1: Chorismate <=> Anthranilate. Chorismate + Ammonia <=> Anthranilate + Pyruvate + H2O (R00985, EC 4.1.3.27). Catalysed by anthranilate synthase component I: trpE (LC1Hm_1067), trpE2 (LC1Hm_2281); anthranilate synthase component II: trpG (LC1Hm_1066), trpG2 (LC1Hm_2280). Alternatively: Chorismate + L-Glutamine <=> Anthranilate + Pyruvate + L-Glutamate (R00986, EC 4.1.3.27). Catalysed by anthranilate synthase component I: trpE, trpE2; anthranilate synthase component II: trpG, trpG2.
Step 2: Anthranilate <=> N-(5-Phospho-D-ribosyl)anthranilate. N-(5-Phospho-D-ribosyl)anthranilate + Diphosphate <=> Anthranilate + 5-Phospho-alpha-D-ribose 1-diphosphate (R01073, EC 2.4.2.18). Catalysed by anthranilate phosphoribosyltransferase: trpD (LC1Hm_0739), trpD2 (LC1Hm_1069).
Step 3: N-(5-Phospho-D-ribosyl)anthranilate <=> 1-(2-Carboxyphenylamino)-1-deoxy-D-ribulose 5-phosphate (R03509, EC 5.3.1.24). Catalysed by phosphoribosylanthranilate isomerase: trpF (LC1Hm_1068).
Step 4: 1-(2-Carboxyphenylamino)-1-deoxy-D-ribulose 5-phosphate <=> Indoleglycerol phosphate. 1-(2-Carboxyphenylamino)-1-deoxy-D-ribulose 5-phosphate <=> Indoleglycerol phosphate + CO2 + H2O (R03508, EC 4.1.1.48). Catalysed by indole-3-glycerol phosphate synthase: trpC (LC1Hm_2374).
Step 5: Indoleglycerol phosphate <=> L-Tryptophan. L-Serine + Indoleglycerol phosphate <=> L-Tryptophan + D-Glyceraldehyde 3-phosphate + H2O (R02722, EC 4.2.1.20). Catalysed by tryptophan synthase alpha chain: trpA (LC1Hm_2376); tryptophan synthase beta chain: trpB (LC1Hm_2375), trpB2 (LC1Hm_3114).

Threonine biosynthesis, aspartate => homoserine => threonine (module M00018, complete in this genome)
Step 1: L-Aspartate <=> 4-Phospho-L-aspartate. ATP + L-Aspartate <=> ADP + 4-Phospho-L-aspartate (R00480, EC 2.7.2.4). Catalysed by aspartate kinase: lysC (LC1Hm_3270).
Step 2: 4-Phospho-L-aspartate <=> L-Aspartate 4-semialdehyde. L-Aspartate 4-semialdehyde + Orthophosphate + NADP+ <=> 4-Phospho-L-aspartate + NADPH + H+ (R02291, EC 1.2.1.11). Catalysed by aspartate-semialdehyde dehydrogenase: asd (LC1Hm_1902).
Step 3: L-Aspartate 4-semialdehyde <=> L-Homoserine. L-Homoserine + NAD+ <=> L-Aspartate 4-semialdehyde + NADH + H+ (R01773, EC 1.1.1.3). Catalysed by homoserine dehydrogenase: hom (LC1Hm_2978). Alternatively: L-Homoserine + NADP+ <=> L-Aspartate 4-semialdehyde + NADPH + H+ (R01775, EC 1.1.1.3). Catalysed by homoserine dehydrogenase: hom.
Step 4: L-Homoserine <=> O-Phospho-L-homoserine. ATP + L-Homoserine <=> ADP + O-Phospho-L-homoserine (R01771, EC 2.7.1.39). Catalysed by homoserine kinase: thrB (LC1Hm_0686).
Step 5: O-Phospho-L-homoserine <=> L-Threonine. O-Phospho-L-homoserine + H2O <=> L-Threonine + Orthophosphate (R01466, EC 4.2.3.1). Catalysed by threonine synthase: thrC (LC1Hm_0268), thrC2 (LC1Hm_1748), thrC3 (LC1Hm_2232), thrC4 (LC1Hm_3299).

Bacterioruberin biosynthesis, archaea, lycopene => bacterioruberin (module M01041, complete in this genome)
Step 1: Lycopene <=> Dihydroisopentenyldehydrorhodopin. Dimethylallyl diphosphate + Lycopene + H2O <=> Dihydroisopentenyldehydrorhodopin + Diphosphate (R12285, EC 2.5.1.150). Catalysed by lycopene elongase/hydratase (dihydrobisanhydrobacterioruberin-forming): ubiA (LC1Hm_0582).
Step 2: Dihydroisopentenyldehydrorhodopin <=> Isopentenyldehydrorhodopin. Dihydroisopentenyldehydrorhodopin + Acceptor <=> Isopentenyldehydrorhodopin + Reduced acceptor (R12708, EC 1.3.99.37). Catalysed by 1-hydroxy-2-isopentenylcarotenoid 3,4-desaturase: LC1Hm_0581.
Step 3: Isopentenyldehydrorhodopin <=> Dihydrobisanhydrobacterioruberin. Dimethylallyl diphosphate + Isopentenyldehydrorhodopin + H2O <=> Dihydrobisanhydrobacterioruberin + Diphosphate (R12286, EC 2.5.1.150). Catalysed by lycopene elongase/hydratase (dihydrobisanhydrobacterioruberin-forming): ubiA.
Step 4: Dihydrobisanhydrobacterioruberin <=> Bisanhydrobacterioruberin. Dihydrobisanhydrobacterioruberin + Acceptor <=> Bisanhydrobacterioruberin + Reduced acceptor (R12709, EC 1.3.99.37). Catalysed by 1-hydroxy-2-isopentenylcarotenoid 3,4-desaturase: LC1Hm_0581.
Step 5: Bisanhydrobacterioruberin <=> Monoanhydrobacterioruberin. Monoanhydrobacterioruberin <=> Bisanhydrobacterioruberin + H2O (R12712, EC 4.2.1.161). Catalysed by bisanhydrobacterioruberin hydratase: LC1Hm_0583.
Step 6: Monoanhydrobacterioruberin <=> Bacterioruberin. Bacterioruberin <=> Monoanhydrobacterioruberin + H2O (R12711, EC 4.2.1.161). Catalysed by bisanhydrobacterioruberin hydratase: LC1Hm_0583.

Leucine biosynthesis, 2-oxoisovalerate => 2-oxoisocaproate (module M00432, complete in this genome)
Step 1: 3-Methyl-2-oxobutanoic acid + Acetyl-CoA <=> alpha-Isopropylmalate. alpha-Isopropylmalate + CoA <=> Acetyl-CoA + 3-Methyl-2-oxobutanoic acid + H2O (R01213, EC 2.3.3.13). Catalysed by 2-isopropylmalate synthase: leuA (LC1Hm_1998).
Step 2: alpha-Isopropylmalate <=> (2R,3S)-3-Isopropylmalate. alpha-Isopropylmalate <=> 2-Isopropylmaleate + H2O (R03968, EC 4.2.1.33). Catalysed by 3-isopropylmalate/(R)-2-methylmalate dehydratase large subunit: leuC (LC1Hm_2004); 3-isopropylmalate/(R)-2-methylmalate dehydratase small subunit: leuD (LC1Hm_2005). Then: (2R,3S)-3-Isopropylmalate <=> 2-Isopropylmaleate + H2O (R04001, EC 4.2.1.33). Catalysed by 3-isopropylmalate/(R)-2-methylmalate dehydratase large subunit: leuC; 3-isopropylmalate/(R)-2-methylmalate dehydratase small subunit: leuD.
Step 3: (2R,3S)-3-Isopropylmalate => 4-Methyl-2-oxopentanoate. (2R,3S)-3-Isopropylmalate + NAD+ <=> (2S)-2-Isopropyl-3-oxosuccinate + NADH + H+ (R04426, EC 1.1.1.85). Catalysed by 3-isopropylmalate dehydrogenase: leuB (LC1Hm_2007). Then: 4-Methyl-2-oxopentanoate + CO2 <=> (2S)-2-Isopropyl-3-oxosuccinate (R01652). Non-enzymatic.

Heme biosynthesis, archaea, siroheme => heme (module M00847, complete in this genome)
Step 1: Siroheme <=> 12,18-Didecarboxysiroheme. Siroheme <=> 12,18-Didecarboxysiroheme + 2 CO2 (R12000, EC 4.1.1.111). Catalysed by siroheme decarboxylase: LC1Hm_0661, LC1Hm_0740.
Step 2: 12,18-Didecarboxysiroheme <=> Fe-coproporphyrin III (R12001). Catalysed by Fe-coproporphyrin III synthase: LC1Hm_1307.
Step 3: Fe-coproporphyrin III <=> Heme. Fe-coproporphyrin III + 2 S-Adenosyl-L-methionine <=> Heme + 2 CO2 + 2 5'-Deoxyadenosine + 2 L-Methionine (R12002, EC 1.3.98.6). Catalysed by AdoMet-dependent heme synthase: LC1Hm_0720. Alternatively: Fe-coproporphyrin III + 2 Hydrogen peroxide <=> Heme + 2 CO2 + 4 H2O (R11522, EC 1.3.98.5). Catalysed by hydrogen peroxide-dependent heme synthase: ywfI (LC1Hm_0437).

C10-C20 isoprenoid biosynthesis, bacteria (module M00364, complete in this genome)
Step 1: Dimethylallyl diphosphate + Isopentenyl diphosphate <=> Geranyl diphosphate. Dimethylallyl diphosphate + Isopentenyl diphosphate <=> Diphosphate + Geranyl diphosphate (R01658, EC 2.5.1.1). Catalysed by geranylgeranyl diphosphate synthase, type I: ispA (LC1Hm_0481), idsA (LC1Hm_1952).
Step 2: Geranyl diphosphate + Isopentenyl diphosphate <=> trans,trans-Farnesyl diphosphate. Geranyl diphosphate + Isopentenyl diphosphate <=> Diphosphate + trans,trans-Farnesyl diphosphate (R02003, EC 2.5.1.10). Catalysed by geranylgeranyl diphosphate synthase, type I: ispA, idsA.
Step 3: trans,trans-Farnesyl diphosphate + Isopentenyl diphosphate <=> Geranylgeranyl diphosphate. trans,trans-Farnesyl diphosphate + Isopentenyl diphosphate <=> Diphosphate + Geranylgeranyl diphosphate (R02061, EC 2.5.1.29). Catalysed by geranylgeranyl diphosphate synthase, type I: ispA, idsA.

Cysteine biosynthesis, serine => cysteine (module M00021, complete in this genome)
Step 1: L-Serine <=> O-Acetyl-L-serine. L-Serine + Acetyl-CoA <=> O-Acetyl-L-serine + CoA (R00586, EC 2.3.1.30). Catalysed by serine O-acetyltransferase: cysE2 (LC1Hm_1402).
Step 2: O-Acetyl-L-serine + Hydrogen sulfide <=> L-Cysteine. O-Acetyl-L-serine + Hydrogen sulfide <=> L-Cysteine + Acetate (R00897, EC 2.5.1.47). Catalysed by cysteine synthase: cysK (LC1Hm_0558), cysK2 (LC1Hm_1508).

Siroheme biosynthesis, glutamyl-tRNA => siroheme (module M00846, partly present)
Step 1: L-Glutamyl-tRNA(Glu) <=> (S)-4-Amino-5-oxopentanoate. L-Glutamyl-tRNA(Glu) + NADPH + H+ <=> (S)-4-Amino-5-oxopentanoate + tRNA(Glu) + NADP+ (R04109, EC 1.2.1.70). Catalysed by glutamyl-tRNA reductase: hemA (LC1Hm_0659).
Step 2: (S)-4-Amino-5-oxopentanoate <=> 5-Aminolevulinate. 5-Aminolevulinate <=> (S)-4-Amino-5-oxopentanoate (R02272, EC 5.4.3.8). Catalysed by glutamate-1-semialdehyde 2,1-aminomutase: hemL (LC1Hm_0090).
Step 3: 5-Aminolevulinate <=> Porphobilinogen. 2 5-Aminolevulinate <=> Porphobilinogen + 2 H2O (R00036, EC 4.2.1.24). Catalysed by porphobilinogen synthase: hemB (LC1Hm_0079).
Step 4: Porphobilinogen <=> Hydroxymethylbilane. 4 Porphobilinogen + H2O <=> Hydroxymethylbilane + 4 Ammonia (R00084, EC 2.5.1.61). Catalysed by hydroxymethylbilane synthase: hemC (LC1Hm_0134).
Step 5: Hydroxymethylbilane <=> Uroporphyrinogen III. Hydroxymethylbilane <=> Uroporphyrinogen III + H2O (R03165, EC 4.2.1.75). Catalysed by uroporphyrinogen-III synthase: hemD (LC1Hm_0136).
Step 6: Uroporphyrinogen III <=> Precorrin 2. 2 S-Adenosyl-L-methionine + Uroporphyrinogen III <=> 2 S-Adenosyl-L-homocysteine + Precorrin 2 (R03194, EC 2.1.1.107). Catalysed by uroporphyrin-III C-methyltransferase: cysG (LC1Hm_0135).
Step 7: Precorrin 2 <=> Sirohydrochlorin. Precorrin 2 + NAD+ <=> Sirohydrochlorin + NADH + H+ (R03947, EC 1.3.1.76). Catalysed by precorrin-2 dehydrogenase: cysG2 (LC1Hm_0660).
Step 8: Sirohydrochlorin <=> Siroheme. Reaction R02864. No gene is listed for this step.

Lysine biosynthesis, DAP aminotransferase pathway, aspartate => lysine (module M00527, partly present)
Step 1: L-Aspartate <=> 4-Phospho-L-aspartate. Reaction R00480 (lysC), as in step 1 of module M00018.
Step 2: 4-Phospho-L-aspartate <=> L-Aspartate 4-semialdehyde. Reaction R02291 (asd), as in step 2 of module M00018.
Step 3: L-Aspartate 4-semialdehyde <=> (2S,4S)-4-Hydroxy-2,3,4,5-tetrahydrodipicolinate. L-Aspartate 4-semialdehyde + Pyruvate <=> (2S,4S)-4-Hydroxy-2,3,4,5-tetrahydrodipicolinate + H2O (R10147, EC 4.3.3.7). Catalysed by 4-hydroxy-tetrahydrodipicolinate synthase: dapA (LC1Hm_1705), dapA2 (LC1Hm_2521).
Step 4: (2S,4S)-4-Hydroxy-2,3,4,5-tetrahydrodipicolinate <=> 2,3,4,5-Tetrahydrodipicolinate. 2,3,4,5-Tetrahydrodipicolinate + NAD+ + H2O <=> (2S,4S)-4-Hydroxy-2,3,4,5-tetrahydrodipicolinate + NADH + H+ (R04198, EC 1.17.1.8). Catalysed by 4-hydroxy-tetrahydrodipicolinate reductase: dapB (LC1Hm_2520). Alternatively: 2,3,4,5-Tetrahydrodipicolinate + NADP+ + H2O <=> (2S,4S)-4-Hydroxy-2,3,4,5-tetrahydrodipicolinate + NADPH + H+ (R04199, EC 1.17.1.8). Catalysed by 4-hydroxy-tetrahydrodipicolinate reductase: dapB.
Step 5: 2,3,4,5-Tetrahydrodipicolinate <=> LL-2,6-Diaminoheptanedioate. Reaction R07613. No gene is listed for this step.
Step 6: LL-2,6-Diaminoheptanedioate <=> meso-2,6-Diaminoheptanedioate. Reaction R02735. No gene is listed for this step.
Step 7: meso-2,6-Diaminoheptanedioate <=> L-Lysine. meso-2,6-Diaminoheptanedioate <=> L-Lysine + CO2 (R00451, EC 4.1.1.20). Catalysed by diaminopimelate decarboxylase: lysA (LC1Hm_2511).

Menaquinone biosynthesis, chorismate (+ polyprenyl-PP) => menaquinol (module M00116, partly present)
Step 1: Chorismate <=> Isochorismate (R01717, EC 5.4.4.2). Catalysed by menaquinone-specific isochorismate synthase: menF (LC1Hm_2604).
Step 2: Isochorismate <=> 2-Succinyl-5-enolpyruvyl-6-hydroxy-3-cyclohexene-1-carboxylate. Isochorismate + 2-Oxoglutarate <=> 2-Succinyl-5-enolpyruvyl-6-hydroxy-3-cyclohexene-1-carboxylate + CO2 (R08165, EC 2.2.1.9). Catalysed by 2-succinyl-5-enolpyruvyl-6-hydroxy-3-cyclohexene-1-carboxylate synthase: menD (LC1Hm_1811).
Step 3: 2-Succinyl-5-enolpyruvyl-6-hydroxy-3-cyclohexene-1-carboxylate <=> (1R,6R)-6-Hydroxy-2-succinylcyclohexa-2,4-diene-1-carboxylate. Reaction R08166. No gene is listed for this step.
Step 4: (1R,6R)-6-Hydroxy-2-succinylcyclohexa-2,4-diene-1-carboxylate <=> 2-Succinylbenzoate. 2-Succinylbenzoate + H2O <=> (1R,6R)-6-Hydroxy-2-succinylcyclohexa-2,4-diene-1-carboxylate (R04031, EC 4.2.1.113). Catalysed by o-succinylbenzoate synthase: rspA4 (LC1Hm_1572).
Step 5: 2-Succinylbenzoate <=> 2-Succinylbenzoyl-CoA. ATP + 2-Succinylbenzoate + CoA <=> AMP + Diphosphate + 2-Succinylbenzoyl-CoA (R04030, EC 6.2.1.26). Catalysed by o-succinylbenzoate---CoA ligase: menE (LC1Hm_1573).
Step 6: 2-Succinylbenzoyl-CoA <=> 1,4-Dihydroxy-2-naphthoyl-CoA. 2-Succinylbenzoyl-CoA <=> 1,4-Dihydroxy-2-naphthoyl-CoA + H2O (R07263, EC 4.1.3.36). Catalysed by naphthoate synthase: menB (LC1Hm_1569).
Step 7: 1,4-Dihydroxy-2-naphthoyl-CoA <=> 1,4-Dihydroxy-2-naphthoate. Reaction R07262. No gene is listed for this step.
Step 8: 1,4-Dihydroxy-2-naphthoate + all-trans-Polyprenyl diphosphate <=> Demethylmenaquinol. all-trans-Polyprenyl diphosphate + 1,4-Dihydroxy-2-naphthoate <=> Demethylmenaquinol + Diphosphate + CO2 (R10757, EC 2.5.1.74). Catalysed by 1,4-dihydroxy-2-naphthoate polyprenyltransferase: menA (LC1Hm_1571), LC1Hm_2162.
Step 9: Demethylmenaquinol <=> Menaquinol. Reaction R09736. No gene is listed for this step.

Shikimate pathway, phosphoenolpyruvate + erythrose-4P => chorismate (module M00022, partly present)
Step 1: Phosphoenolpyruvate + D-Erythrose 4-phosphate <=> 2-Dehydro-3-deoxy-D-arabino-heptonate 7-phosphate. Reaction R01826. No gene is listed for this step.
Step 2: 2-Dehydro-3-deoxy-D-arabino-heptonate 7-phosphate <=> 3-Dehydroquinate. Reaction R03083. No gene is listed for this step.
Step 3: 3-Dehydroquinate <=> 3-Dehydroshikimate. 3-Dehydroquinate <=> 3-Dehydroshikimate + H2O (R03084, EC 4.2.1.10). Catalysed by 3-dehydroquinate dehydratase I: aroD (LC1Hm_2382).
Step 4: 3-Dehydroshikimate <=> Shikimate. Shikimate + NADP+ <=> 3-Dehydroshikimate + NADPH + H+ (R02413, EC 1.1.1.25). Catalysed by shikimate dehydrogenase: aroE (LC1Hm_2283).
Step 5: Shikimate <=> Shikimate 3-phosphate. ATP + Shikimate <=> ADP + Shikimate 3-phosphate (R02412, EC 2.7.1.71). Catalysed by shikimate kinase: aroK (LC1Hm_1474).
Step 6: Shikimate 3-phosphate <=> 5-O-(1-Carboxyvinyl)-3-phosphoshikimate. Phosphoenolpyruvate + Shikimate 3-phosphate <=> Orthophosphate + 5-O-(1-Carboxyvinyl)-3-phosphoshikimate (R03460, EC 2.5.1.19). Catalysed by 3-phosphoshikimate 1-carboxyvinyltransferase: aroA (LC1Hm_1990).
Step 7: 5-O-(1-Carboxyvinyl)-3-phosphoshikimate <=> Chorismate. 5-O-(1-Carboxyvinyl)-3-phosphoshikimate <=> Chorismate + Orthophosphate (R01714, EC 4.2.3.5). Catalysed by chorismate synthase: aroC (LC1Hm_1989).

Ornithine-ammonia cycle (module M00978, partly present)
Step 1: Ammonia <=> L-Glutamine. ATP + L-Glutamate + Ammonia <=> ADP + Orthophosphate + L-Glutamine (R00253, EC 6.3.1.2). Catalysed by glutamine synthetase: glnA (LC1Hm_3219).
Step 2: L-Glutamine <=> Carbamoyl phosphate. 2 ATP + L-Glutamine + HCO3- + H2O <=> 2 ADP + Orthophosphate + L-Glutamate + Carbamoyl phosphate (R00575, EC 6.3.5.5). Catalysed by carbamoyl-phosphate synthase large subunit: carB (LC1Hm_0677); carbamoyl-phosphate synthase small subunit: carA (LC1Hm_0760).
Step 3: Carbamoyl phosphate <=> L-Citrulline. Carbamoyl phosphate + L-Ornithine <=> Orthophosphate + L-Citrulline (R01398, EC 2.1.3.3). Catalysed by ornithine carbamoyltransferase: argF (LC1Hm_3293).
Step 4: L-Citrulline <=> N-(L-Arginino)succinate. ATP + L-Citrulline + L-Aspartate <=> AMP + Diphosphate + N-(L-Arginino)succinate (R01954, EC 6.3.4.5). Catalysed by argininosuccinate synthase: argG (LC1Hm_3284).
Step 5: N-(L-Arginino)succinate <=> L-Arginine. N-(L-Arginino)succinate <=> Fumarate + L-Arginine (R01086, EC 4.3.2.1). Catalysed by argininosuccinate lyase: argH (LC1Hm_3285).
Step 6: L-Arginine <=> CO2 + Ammonia. Reaction R13308. No gene is listed for this step.

Glyoxylate cycle (module M00012, partly present)
Step 1: Acetyl-CoA + Oxaloacetate <=> Citrate. Citrate + CoA <=> Acetyl-CoA + H2O + Oxaloacetate (R00351, EC 2.3.3.1, 2.3.3.5). Catalysed by citrate synthase: gltA (LC1Hm_0264).
Step 2: Citrate <=> cis-Aconitate. Citrate <=> cis-Aconitate + H2O (R01325, EC 4.2.1.3). Catalysed by aconitate hydratase: acnA (LC1Hm_3126).
Step 3: cis-Aconitate <=> Isocitrate. Isocitrate <=> cis-Aconitate + H2O (R01900, EC 4.2.1.3). Catalysed by aconitate hydratase: acnA.
Step 4: Isocitrate <=> Glyoxylate. Reaction R00479. No gene is listed for this step.
Step 5: Acetyl-CoA + Glyoxylate => (S)-Malate. Reaction R00472 or R00473 then R10612. No gene is listed for this step.
Step 6: (S)-Malate <=> Oxaloacetate. (S)-Malate + NAD+ <=> Oxaloacetate + NADH + H+ (R00342, EC 1.1.1.37). Catalysed by malate dehydrogenase: mdh (LC1Hm_3311).

Pantothenate biosynthesis, valine/L-aspartate => pantothenate (module M00119, partly present)
Step 1: L-Valine <=> 3-Methyl-2-oxobutanoic acid. Reaction R01214 (ilvE, ilvE2), as in step 5 of module M00019.
Step 2: 3-Methyl-2-oxobutanoic acid <=> 2-Dehydropantoate. 5,10-Methylenetetrahydrofolate + 3-Methyl-2-oxobutanoic acid + H2O <=> Tetrahydrofolate + 2-Dehydropantoate (R01226, EC 2.1.2.11). Catalysed by 3-methyl-2-oxobutanoate hydroxymethyltransferase: panB (LC1Hm_1418).
Step 3: 2-Dehydropantoate <=> (R)-Pantoate. (R)-Pantoate + NADP+ <=> 2-Dehydropantoate + NADPH + H+ (R02472, EC 1.1.1.169). Catalysed by 2-dehydropantoate 2-reductase: apbA (LC1Hm_0139).
Step 4: New starting compound: L-Aspartate <=> beta-Alanine. L-Aspartate <=> beta-Alanine + CO2 (R00489, EC 4.1.1.11). Catalysed by tyrosine decarboxylase / aspartate 1-decarboxylase: mfnA (LC1Hm_2418).
Step 5: (R)-Pantoate + beta-Alanine <=> Pantothenate. Reaction R02473. No gene is listed for this step.

Phenylalanine biosynthesis, chorismate => phenylpyruvate => phenylalanine (module M00024, partly present)
Step 1: Chorismate <=> Prephenate (R01715, EC 5.4.99.5). Catalysed by chorismate mutase: pheA1 (LC1Hm_1473).
Step 2: Prephenate <=> Phenylpyruvate. Prephenate <=> Phenylpyruvate + H2O + CO2 (R01373, EC 4.2.1.51). Catalysed by prephenate dehydratase: pheA2 (LC1Hm_0247).
Step 3: Phenylpyruvate <=> L-Phenylalanine. L-Phenylalanine + 2-Oxoglutarate <=> Phenylpyruvate + L-Glutamate (R00694, EC 2.6.1.1, 2.6.1.9). Catalysed by aspartate aminotransferase: aspB (LC1Hm_1232), aspB2 (LC1Hm_2168), aspB3 (LC1Hm_2298); histidinol-phosphate aminotransferase: hisC.

Zeaxanthin biosynthesis, lycopene => beta-carotene => zeaxanthin (module M01045, partly present)
Step 1: Lycopene <=> gamma-Carotene (R05341, EC 5.5.1.19). Catalysed by lycopene beta-cyclase: LC1Hm_0498.
Step 2: gamma-Carotene <=> beta-Carotene (R03824, EC 5.5.1.19). Catalysed by lycopene beta-cyclase: LC1Hm_0498.
Step 3: beta-Carotene <=> beta-Cryptoxanthin. Reaction R07558. No gene is listed for this step.
Step 4: beta-Cryptoxanthin <=> Zeaxanthin. Reaction R07559. No gene is listed for this step.

Further reactions
trans,trans-Farnesyl diphosphate <=> Presqualene diphosphate. 2 trans,trans-Farnesyl diphosphate <=> Diphosphate + Presqualene diphosphate (R00702, EC 2.5.1.21). Catalysed by farnesyl-diphosphate farnesyltransferase: erg9 (LC1Hm_0102), fdfT (LC1Hm_4111).
Presqualene diphosphate <=> Squalene. Presqualene diphosphate + NADPH + H+ <=> Diphosphate + Squalene + NADP+ (R02872, EC 2.5.1.21). Catalysed by farnesyl-diphosphate farnesyltransferase: erg9, fdfT.
3-Oxo-OPC8-CoA <=> OPC6-CoA. OPC6-CoA + Acetyl-CoA <=> CoA + 3-Oxo-OPC8-CoA (R07891, EC 2.3.1.16). Catalysed by acetyl-CoA acyltransferase: fadA.
3-Oxo-OPC6-CoA <=> OPC4-CoA. OPC4-CoA + Acetyl-CoA <=> CoA + 3-Oxo-OPC6-CoA (R07895, EC 2.3.1.16). Catalysed by acetyl-CoA acyltransferase: fadA.
3-Oxo-OPC4-CoA <=> (+)-7-Isojasmonic acid CoA. (+)-7-Isojasmonic acid CoA + Acetyl-CoA <=> CoA + 3-Oxo-OPC4-CoA (R07899, EC 2.3.1.16). Catalysed by acetyl-CoA acyltransferase: fadA.
Geranylgeranyl diphosphate <=> Prephytoene diphosphate. 2 Geranylgeranyl diphosphate <=> Diphosphate + Prephytoene diphosphate (R02065, EC 2.5.1.32). Catalysed by 15-cis-phytoene synthase: crtB (LC1Hm_2805).
Prephytoene diphosphate <=> 15-cis-Phytoene. Prephytoene diphosphate <=> Diphosphate + 15-cis-Phytoene (R04218, EC 2.5.1.32). Catalysed by 15-cis-phytoene synthase: crtB.
L-Glutamate <=> L-Glutamyl-tRNA(Glu). tRNA(Glu) + L-Glutamate + ATP <=> L-Glutamyl-tRNA(Glu) + Diphosphate + AMP (R05578, EC 6.1.1.17). Catalysed by glutamyl-tRNA synthetase: gltX (LC1Hm_1953).
D-Ribulose 1,5-bisphosphate <=> 2-Phosphoglycolate + 3-Phospho-D-glycerate. D-Ribulose 1,5-bisphosphate + Oxygen <=> 3-Phospho-D-glycerate + 2-Phosphoglycolate (R03140, EC 4.1.1.39). Catalysed by ribulose-bisphosphate carboxylase large chain: rbcL (LC1Hm_2113).
2-Phosphoglycolate <=> Glycolate. 2-Phosphoglycolate + H2O <=> Glycolate + Orthophosphate (R01334, EC 3.1.3.18). Catalysed by phosphoglycolate phosphatase: gph (LC1Hm_0655), gph2 (LC1Hm_1085), gph3 (LC1Hm_1416); phosphoglycolate phosphatase: pgp (LC1Hm_1110).
Glycine <=> L-Serine. 5,10-Methylenetetrahydrofolate + Glycine + H2O <=> Tetrahydrofolate + L-Serine (R00945, EC 2.1.2.1). Catalysed by glycine hydroxymethyltransferase: glyA (LC1Hm_1609), glyA2 (LC1Hm_2242).
Glycine <=> Ammonia. Glycine + Tetrahydrofolate + NAD+ <=> 5,10-Methylenetetrahydrofolate + Ammonia + CO2 + NADH + H+ (R01221, EC 1.4.1.27). Catalysed by glycine cleavage system P protein (glycine dehydrogenase) subunit 1: gcvPA (LC1Hm_1217); glycine cleavage system P protein (glycine dehydrogenase) subunit 2: gcvPB (LC1Hm_1218); dihydrolipoyl dehydrogenase: lpd (LC1Hm_0245); glycine cleavage system T protein (aminomethyltransferase): gcvT (LC1Hm_1214), gcvT2 (LC1Hm_2797); glycine cleavage system H protein: gcvH (LC1Hm_1215).
D-Ribulose 5-phosphate <=> L-3,4-Dihydroxybutan-2-one 4-phosphate. D-Ribulose 5-phosphate <=> L-3,4-Dihydroxybutan-2-one 4-phosphate + Formate (R07281, EC 4.1.99.12). Catalysed by 3,4-dihydroxy 2-butanone 4-phosphate synthase: ribB (LC1Hm_0128).
5-Amino-6-(1-D-ribitylamino)uracil + L-3,4-Dihydroxybutan-2-one 4-phosphate <=> 6,7-Dimethyl-8-(D-ribityl)lumazine. 5-Amino-6-(1-D-ribitylamino)uracil + L-3,4-Dihydroxybutan-2-one 4-phosphate <=> 6,7-Dimethyl-8-(D-ribityl)lumazine + 2 H2O + Orthophosphate (R04457, EC 2.5.1.78). Catalysed by 6,7-dimethyl-8-ribityllumazine synthase: ribH (LC1Hm_1233).
